Pathway: Carbon metabolism - Actinomyces sp. HMT897
KEGG pathway acth01200
Organism: Actinomyces sp. HMT897 (Prokaryotes > Bacteria > Actinomycetota > Actinomyces)
Genes are placed on KEGG's reference pathway by orthology. The organism may not use every step.
Only part of this genome's gene assignments is listed here.
Class: Pathway map

[Glycolysis (Embden-Meyerhof pathway), glucose => pyruvate (module M00001, complete in this genome)]
1) alpha-D-Glucose => alpha-D-Glucose 6-phosphate. ATP + alpha-D-Glucose <=> ADP + alpha-D-Glucose 6-phosphate (R01786, EC 2.7.1.2). Catalysed by glucokinase: JJJ15_07145, JJJ15_11030. Alternatively: Polyphosphate + alpha-D-Glucose <=> Polyphosphate + alpha-D-Glucose 6-phosphate (R02189, EC 2.7.1.63). Catalysed by polyphosphate glucokinase: JJJ15_04185, JJJ15_08670.
2) alpha-D-Glucose 6-phosphate <=> D-Fructose 6-phosphate (R13199, EC 5.3.1.9). Catalysed by glucose-6-phosphate isomerase: pgi (JJJ15_00355).
3) D-Fructose 6-phosphate => D-Fructose 1,6-bisphosphate. ATP + D-Fructose 6-phosphate <=> ADP + D-Fructose 1,6-bisphosphate (R00756, EC 2.7.1.11). Catalysed by 6-phosphofructokinase 1: JJJ15_11490; ATP-dependent phosphofructokinase / diphosphate-dependent phosphofructokinase: JJJ15_00495.
4) D-Fructose 1,6-bisphosphate <=> Glycerone phosphate + D-Glyceraldehyde 3-phosphate (R01068, EC 4.1.2.13). Catalysed by fructose-bisphosphate aldolase, class I: JJJ15_03060; fructose-bisphosphate aldolase, class II: fbaA (JJJ15_08840).
5) Glycerone phosphate <=> D-Glyceraldehyde 3-phosphate. D-Glyceraldehyde 3-phosphate <=> Glycerone phosphate (R01015, EC 5.3.1.1). Catalysed by triosephosphate isomerase (TIM): JJJ15_00720.
6) D-Glyceraldehyde 3-phosphate <=> 3-Phospho-D-glyceroyl phosphate. D-Glyceraldehyde 3-phosphate + Orthophosphate + NAD+ <=> 3-Phospho-D-glyceroyl phosphate + NADH + H+ (R01061, EC 1.2.1.12). Catalysed by glyceraldehyde 3-phosphate dehydrogenase (phosphorylating): gap (JJJ15_00730).
7) 3-Phospho-D-glyceroyl phosphate <=> 3-Phospho-D-glycerate. ATP + 3-Phospho-D-glycerate <=> ADP + 3-Phospho-D-glyceroyl phosphate (R01512, EC 2.7.2.3). Catalysed by phosphoglycerate kinase: JJJ15_00725.
8) 3-Phospho-D-glycerate <=> 2-Phospho-D-glycerate. 2-Phospho-D-glycerate <=> 3-Phospho-D-glycerate (R01518, EC 5.4.2.11). Catalysed by 2,3-bisphosphoglycerate-dependent phosphoglycerate mutase: JJJ15_08035.
9) 2-Phospho-D-glycerate <=> Phosphoenolpyruvate. 2-Phospho-D-glycerate <=> Phosphoenolpyruvate + H2O (R00658, EC 4.2.1.11). Catalysed by enolase 1/2/3: eno (JJJ15_08040).
10) Phosphoenolpyruvate => Pyruvate. ATP + Pyruvate <=> ADP + Phosphoenolpyruvate (R00200, EC 2.7.1.40). Catalysed by pyruvate kinase: pyk (JJJ15_01170).

[Pentose phosphate pathway, oxidative phase, glucose-6P => ribulose-5P (module M00006, complete in this genome)]
1) beta-D-Glucose 6-phosphate => D-Glucono-1,5-lactone 6-phosphate. beta-D-Glucose 6-phosphate + NADP+ <=> D-Glucono-1,5-lactone 6-phosphate + NADPH + H+ (R02736, EC 1.1.1.363, 1.1.1.49). Catalysed by glucose-6-phosphate 1-dehydrogenase: JJJ15_00410. Alternatively: beta-D-Glucose 6-phosphate + NAD+ <=> D-Glucono-1,5-lactone 6-phosphate + NADH + H+ (R10907, EC 1.1.1.363). Catalysed by glucose-6-phosphate 1-dehydrogenase: JJJ15_00410.
2) D-Glucono-1,5-lactone 6-phosphate => 6-Phospho-D-gluconate. D-Glucono-1,5-lactone 6-phosphate + H2O <=> 6-Phospho-D-gluconate (R02035, EC 3.1.1.31). Catalysed by 6-phosphogluconolactonase: pgl (JJJ15_00400).
3) 6-Phospho-D-gluconate => D-Ribulose 5-phosphate. 6-Phospho-D-gluconate + NADP+ <=> D-Ribulose 5-phosphate + CO2 + NADPH + H+ (R01528, EC 1.1.1.44). Catalysed by 6-phosphogluconate dehydrogenase: gndA (JJJ15_00415). Alternatively: 6-Phospho-D-gluconate + NAD+ <=> D-Ribulose 5-phosphate + CO2 + NADH + H+ (R10221, EC 1.1.1.343). Catalysed by 6-phosphogluconate dehydrogenase: gndA.

[Citrate cycle, second carbon oxidation, 2-oxoglutarate => oxaloacetate (module M00011, complete in this genome)]
1) 2-Oxoglutarate + Enzyme N6-(lipoyl)lysine => [Dihydrolipoyllysine-residue succinyltransferase] S-succinyldihydrolipoyllysine. 2-Oxoglutarate + Thiamin diphosphate <=> 3-Carboxy-1-hydroxypropyl-ThPP + CO2 (R00621, EC 1.2.4.2). Catalysed by multifunctional 2-oxoglutarate metabolism enzyme: JJJ15_11230. Then: 3-Carboxy-1-hydroxypropyl-ThPP + Enzyme N6-(lipoyl)lysine <=> [Dihydrolipoyllysine-residue succinyltransferase] S-succinyldihydrolipoyllysine + Thiamin diphosphate (R03316, EC 1.2.4.2). Catalysed by multifunctional 2-oxoglutarate metabolism enzyme: JJJ15_11230. Alternatively: 2-Oxoglutarate + Enzyme N6-(lipoyl)lysine <=> [Dihydrolipoyllysine-residue succinyltransferase] S-succinyldihydrolipoyllysine + CO2 (R01700, EC 1.2.4.2). Catalysed by multifunctional 2-oxoglutarate metabolism enzyme: JJJ15_11230.
2) [Dihydrolipoyllysine-residue succinyltransferase] S-succinyldihydrolipoyllysine => Succinyl-CoA + Enzyme N6-(dihydrolipoyl)lysine. Succinyl-CoA + Enzyme N6-(dihydrolipoyl)lysine <=> CoA + [Dihydrolipoyllysine-residue succinyltransferase] S-succinyldihydrolipoyllysine (R02570, EC 2.3.1.61). Catalysed by multifunctional 2-oxoglutarate metabolism enzyme: JJJ15_11230.
3) Enzyme N6-(dihydrolipoyl)lysine => Enzyme N6-(lipoyl)lysine. Enzyme N6-(dihydrolipoyl)lysine + NAD+ <=> Enzyme N6-(lipoyl)lysine + NADH + H+ (R07618, EC 1.8.1.4). Catalysed by dihydrolipoyl dehydrogenase: lpdA (JJJ15_01390).
4) Succinyl-CoA <=> Succinate. ATP + Succinate + CoA <=> ADP + Orthophosphate + Succinyl-CoA (R00405, EC 6.2.1.5). Catalysed by succinyl-CoA synthetase alpha subunit: sucD (JJJ15_11620); succinyl-CoA synthetase beta subunit: sucC (JJJ15_11615).
5) Succinate <=> Fumarate. Quinone + Succinate <=> Hydroquinone + Fumarate (R02164, EC 1.3.5.1). Catalysed by succinate dehydrogenase flavoprotein subunit: JJJ15_04075; succinate dehydrogenase iron-sulfur subunit: JJJ15_04070.
6) Fumarate <=> (S)-Malate. (S)-Malate <=> Fumarate + H2O (R01082, EC 4.2.1.2). Catalysed by fumarate hydratase, class II: fumC (JJJ15_03430).
7) (S)-Malate <=> Oxaloacetate. (S)-Malate + NAD+ <=> Oxaloacetate + NADH + H+ (R00342, EC 1.1.1.37). Catalysed by malate dehydrogenase: JJJ15_11670.

[Glycine cleavage system (module M00621, complete in this genome)]
1) Glycine + Lipoylprotein <=> [Protein]-S8-aminomethyldihydrolipoyllysine + CO2 (R03425, EC 1.4.4.2). Catalysed by glycine cleavage system P protein (glycine dehydrogenase): JJJ15_11925.
2) [Protein]-S8-aminomethyldihydrolipoyllysine + Tetrahydrofolate <=> Dihydrolipoylprotein + 5,10-Methylenetetrahydrofolate + Ammonia (R04125, EC 2.1.2.10). Catalysed by glycine cleavage system T protein (aminomethyltransferase): JJJ15_11920.
3) Dihydrolipoylprotein => Lipoylprotein. Dihydrolipoylprotein + NAD+ <=> Lipoylprotein + NADH + H+ (R03815, EC 1.8.1.4). Catalysed by dihydrolipoyl dehydrogenase: lpdA.
4) From the substrate of step 2: Glycine + Tetrahydrofolate => Ammonia + 5,10-Methylenetetrahydrofolate. Glycine + Tetrahydrofolate + NAD+ <=> 5,10-Methylenetetrahydrofolate + Ammonia + CO2 + NADH + H+ (R01221, EC 1.4.1.27). Catalysed by glycine cleavage system P protein (glycine dehydrogenase): JJJ15_11925; dihydrolipoyl dehydrogenase: lpdA; glycine cleavage system T protein (aminomethyltransferase): JJJ15_11920; glycine cleavage system H protein: gcvH (JJJ15_11915).

[Serine biosynthesis, glycerate-3P => serine (module M00020, complete in this genome)]
1) 3-Phospho-D-glycerate => 3-Phosphonooxypyruvate. 3-Phospho-D-glycerate + NAD+ <=> 3-Phosphonooxypyruvate + NADH + H+ (R01513, EC 1.1.1.95). Catalysed by D-3-phosphoglycerate dehydrogenase / 2-oxoglutarate reductase: JJJ15_06830.
2) 3-Phosphonooxypyruvate => O-Phospho-L-serine. O-Phospho-L-serine + 2-Oxoglutarate <=> 3-Phosphonooxypyruvate + L-Glutamate (R04173, EC 2.6.1.52). Catalysed by phosphoserine aminotransferase: serC (JJJ15_06835).
3) O-Phospho-L-serine => L-Serine. O-Phospho-L-serine + H2O <=> L-Serine + Orthophosphate (R00582, EC 3.1.3.3). Catalysed by phosphoserine phosphatase: serB (JJJ15_00230).

[Citrate cycle, first carbon oxidation, oxaloacetate => 2-oxoglutarate (module M00010, complete in this genome)]
1) Oxaloacetate + Acetyl-CoA <=> Citrate. Citrate + CoA <=> Acetyl-CoA + H2O + Oxaloacetate (R00351, EC 2.3.3.1). Catalysed by citrate synthase: JJJ15_04825.
2) Citrate => Isocitrate. Citrate <=> cis-Aconitate + H2O (R01325, EC 4.2.1.3). Catalysed by aconitate hydratase A / 2-methylisocitrate dehydratase: acnA (JJJ15_00595). Then: Isocitrate <=> cis-Aconitate + H2O (R01900, EC 4.2.1.3). Catalysed by aconitate hydratase A / 2-methylisocitrate dehydratase: acnA. Alternatively: Citrate <=> Isocitrate (R01324, EC 4.2.1.3). Catalysed by aconitate hydratase A / 2-methylisocitrate dehydratase: acnA.
3) Isocitrate => 2-Oxoglutarate. Isocitrate + NADP+ <=> Oxalosuccinate + NADPH + H+ (R01899, EC 1.1.1.42). Catalysed by isocitrate dehydrogenase: JJJ15_11185. Then: Oxalosuccinate <=> 2-Oxoglutarate + CO2 (R00268, EC 1.1.1.42). Catalysed by isocitrate dehydrogenase: JJJ15_11185. Alternatively: Isocitrate + NADP+ <=> 2-Oxoglutarate + CO2 + NADPH + H+ (R00267, EC 1.1.1.42). Catalysed by isocitrate dehydrogenase: JJJ15_11185.

[Cysteine biosynthesis, serine => cysteine (module M00021, complete in this genome)]
1) L-Serine => O-Acetyl-L-serine. L-Serine + Acetyl-CoA <=> O-Acetyl-L-serine + CoA (R00586, EC 2.3.1.30). Catalysed by serine O-acetyltransferase: cysE (JJJ15_10730).
2) O-Acetyl-L-serine + Hydrogen sulfide => L-Cysteine. O-Acetyl-L-serine + Hydrogen sulfide <=> L-Cysteine + Acetate (R00897, EC 2.5.1.47). Catalysed by cysteine synthase: cysK (JJJ15_10735).

[Phosphate acetyltransferase-acetate kinase pathway, acetyl-CoA => acetate (module M00579, complete in this genome)]
1) Acetyl-CoA <=> Acetyl phosphate. Acetyl-CoA + Orthophosphate <=> CoA + Acetyl phosphate (R00230, EC 2.3.1.8). Catalysed by phosphate acetyltransferase: pta (JJJ15_10390).
2) Acetyl phosphate <=> Acetate. ATP + Acetate <=> ADP + Acetyl phosphate (R00315, EC 2.7.2.1). Catalysed by acetate kinase: JJJ15_10385.

[Pentose phosphate pathway (Pentose phosphate cycle) (module M00004, partly present)]
1) beta-D-Glucose 6-phosphate => D-Glucono-1,5-lactone 6-phosphate. Reaction R02736 (JJJ15_00410), as in step 1 of module M00006. Alternatively: Reaction R10907 (JJJ15_00410), as in step 1 of module M00006.
2) D-Glucono-1,5-lactone 6-phosphate => 6-Phospho-D-gluconate. Reaction R02035 (pgl), as in step 2 of module M00006.
3) 6-Phospho-D-gluconate => D-Ribulose 5-phosphate. Reaction R01528 (gndA), as in step 3 of module M00006. Alternatively: Reaction R10221 (gndA), as in step 3 of module M00006.
4) D-Ribulose 5-phosphate <=> D-Xylulose 5-phosphate (R01529, EC 5.1.3.1). Catalysed by ribulose-phosphate 3-epimerase: rpe (JJJ15_00885).
5) From the product of step 3: D-Ribulose 5-phosphate <=> D-Ribose 5-phosphate. D-Ribose 5-phosphate <=> D-Ribulose 5-phosphate (R01056, EC 5.3.1.6). Catalysed by ribose 5-phosphate isomerase B: JJJ15_08540, JJJ15_10710, JJJ15_11890.
6) D-Ribose 5-phosphate + D-Xylulose 5-phosphate <=> Sedoheptulose 7-phosphate + D-Glyceraldehyde 3-phosphate. Sedoheptulose 7-phosphate + D-Glyceraldehyde 3-phosphate <=> D-Ribose 5-phosphate + D-Xylulose 5-phosphate (R01641, EC 2.2.1.1). Catalysed by transketolase: JJJ15_03965.
7) Sedoheptulose 7-phosphate + D-Glyceraldehyde 3-phosphate <=> D-Erythrose 4-phosphate + D-Fructose 6-phosphate. Reaction R08575.
8) D-Erythrose 4-phosphate + D-Xylulose 5-phosphate <=> D-Fructose 6-phosphate + D-Glyceraldehyde 3-phosphate. D-Fructose 6-phosphate + D-Glyceraldehyde 3-phosphate <=> D-Erythrose 4-phosphate + D-Xylulose 5-phosphate (R01067, EC 2.2.1.1). Catalysed by transketolase: JJJ15_03965.
9) D-Fructose 6-phosphate <=> alpha-D-Glucose 6-phosphate. Reaction R13199 (pgi), as in step 2 of module M00001.
10) alpha-D-Glucose 6-phosphate <=> beta-D-Glucose 6-phosphate (R02739, EC 5.3.1.9). Catalysed by glucose-6-phosphate isomerase: pgi.

[Further reactions]
Acetyl-CoA => Malonyl-CoA. ATP + Acetyl-CoA + HCO3- <=> ADP + Orthophosphate + Malonyl-CoA (R00742, EC 6.4.1.2). Catalysed by acetyl-CoA/propionyl-CoA/long-chain acyl-CoA carboxylase, biotin carboxylase, biotin carboxyl carrier protein: JJJ15_00865.
Propanoyl-CoA => (S)-Methylmalonyl-CoA. ATP + Propanoyl-CoA + HCO3- <=> ADP + Orthophosphate + (S)-Methylmalonyl-CoA (R01859, EC 6.4.1.3). Catalysed by propionyl-CoA carboxylase beta subunit: JJJ15_00860; acetyl-CoA/propionyl-CoA/long-chain acyl-CoA carboxylase, biotin carboxylase, biotin carboxyl carrier protein: JJJ15_00865.
D-Erythrose 4-phosphate + Glycerone phosphate => Sedoheptulose 1,7-bisphosphate. Sedoheptulose 1,7-bisphosphate <=> Glycerone phosphate + D-Erythrose 4-phosphate (R01829, EC 4.1.2.13). Catalysed by fructose-bisphosphate aldolase, class I: JJJ15_03060; fructose-bisphosphate aldolase, class II: fbaA.
Pyruvate => Phosphoenolpyruvate. ATP + Pyruvate + Orthophosphate <=> AMP + Phosphoenolpyruvate + Diphosphate (R00206, EC 2.7.9.1). Catalysed by pyruvate, orthophosphate dikinase: JJJ15_10235.
Glycine => L-Serine. 5,10-Methylenetetrahydrofolate + Glycine + H2O <=> Tetrahydrofolate + L-Serine (R00945, EC 2.1.2.1). Catalysed by glycine hydroxymethyltransferase: JJJ15_03050.
(S)-Malate <=> Pyruvate. (S)-Malate + NAD+ <=> Pyruvate + CO2 + NADH + H+ (R00214, EC 1.1.1.38). Catalysed by malate dehydrogenase (oxaloacetate-decarboxylating): JJJ15_03855, JJJ15_05670.
Formate + Tetrahydrofolate => 10-Formyltetrahydrofolate. Tetrahydrofolate + Formate + ATP <=> ADP + Orthophosphate + 10-Formyltetrahydrofolate (R00943, EC 6.3.4.3). Catalysed by formate--tetrahydrofolate ligase: JJJ15_11885.
10-Formyltetrahydrofolate => 5,10-Methenyltetrahydrofolate. 5,10-Methenyltetrahydrofolate + H2O <=> 10-Formyltetrahydrofolate + H+ (R01655, EC 3.5.4.9). Catalysed by methylenetetrahydrofolate dehydrogenase (NADP+) / methenyltetrahydrofolate cyclohydrolase: JJJ15_03045.
5,10-Methenyltetrahydrofolate => 5,10-Methylenetetrahydrofolate. 5,10-Methylenetetrahydrofolate + NADP+ <=> 5,10-Methenyltetrahydrofolate + NADPH (R01220, EC 1.5.1.5). Catalysed by methylenetetrahydrofolate dehydrogenase (NADP+) / methenyltetrahydrofolate cyclohydrolase: JJJ15_03045.
5,10-Methylenetetrahydrofolate => 5-Methyltetrahydrofolate. 5-Methyltetrahydrofolate + NAD+ <=> 5,10-Methylenetetrahydrofolate + NADH + H+ (R07168, EC 1.5.1.54). Catalysed by methylenetetrahydrofolate reductase (NADH): JJJ15_09270.
D-Ribose 5-phosphate <=> 5-Phospho-alpha-D-ribose 1-diphosphate. ATP + D-Ribose 5-phosphate <=> AMP + 5-Phospho-alpha-D-ribose 1-diphosphate (R01049, EC 2.7.6.1). Catalysed by ribose-phosphate pyrophosphokinase: JJJ15_06175.
(Z)-But-2-ene-1,2,3-tricarboxylate <=> (2S,3R)-3-Hydroxybutane-1,2,3-tricarboxylate. (2S,3R)-3-Hydroxybutane-1,2,3-tricarboxylate <=> (Z)-But-2-ene-1,2,3-tricarboxylate + H2O (R04425, EC 4.2.1.99). Catalysed by aconitate hydratase A / 2-methylisocitrate dehydratase: acnA.
Pyruvate => Acetyl-CoA. Pyruvate + CoA + NAD+ <=> Acetyl-CoA + CO2 + NADH + H+ (R00209, EC 1.2.1.104). Catalysed by pyruvate dehydrogenase E1 component: aceE (JJJ15_01830); dihydrolipoyl dehydrogenase: lpdA; pyruvate dehydrogenase E2 component (dihydrolipoyllysine-residue acetyltransferase): sucB (JJJ15_01395).
2-Oxoglutarate => Succinyl-CoA. 2-Oxoglutarate + CoA + NAD+ <=> Succinyl-CoA + CO2 + NADH + H+ (R08549, EC 1.2.1.105). Catalysed by dihydrolipoyl dehydrogenase: lpdA; multifunctional 2-oxoglutarate metabolism enzyme: JJJ15_11230.
alpha-D-Glucose 6-phosphate <=> beta-D-Fructose 6-phosphate (R02740, EC 5.3.1.9). Catalysed by glucose-6-phosphate isomerase: pgi.
L-Serine => Ammonia + Pyruvate. L-Serine <=> Pyruvate + Ammonia (R00220, EC 4.3.1.17, 4.3.1.19). Catalysed by L-serine dehydratase: JJJ15_07075; threonine dehydratase: ilvA (JJJ15_08190).
Ammonia => Carbamoyl phosphate. ATP + Ammonia + HCO3- <=> ADP + Carbamoyl phosphate + H2O (R00150, EC 2.7.2.2). Catalysed by carbamate kinase: JJJ15_02680.

[Modules complete in this genome]
Serine biosynthesis, glycerate-3P => serine (M00020)
Cysteine biosynthesis, serine => cysteine (M00021)
Citrate cycle, first carbon oxidation, oxaloacetate => 2-oxoglutarate (M00010)
Citrate cycle, second carbon oxidation, 2-oxoglutarate => oxaloacetate (M00011)
Glycolysis, core module involving three-carbon compounds (M00002)
PRPP biosynthesis, ribose-5P => PRPP (M00005)
Pentose phosphate pathway, oxidative phase, glucose-6P => ribulose-5P (M00006)
Glycolysis (Embden-Meyerhof pathway), glucose => pyruvate (M00001)
Glycine cleavage system (M00621)
Phosphate acetyltransferase-acetate kinase pathway, acetyl-CoA => acetate (M00579)
Pyruvate oxidation, pyruvate => acetyl-CoA (M00307)
